Gut microbiome atlas model msp_0697: Streptomycin biosynthesis
Organism: Clostridium sp. CAG:221 (metagenomic species pangenome msp_0697)
6 reactions.
The model file names no subsystems; reactions are grouped by the subsystem or pathway that their identifiers have in BiGG, VMH, KEGG or MetaCyc, so a group may be only a fragment of its pathway.

- ATP + D-Glucose -> ADP + D-glucose-6-phosphate in the cytosol. ATP:D-glucose 6-phosphotransferase (EC 2.7.1.1, 2.7.1.2), no gene assigned.
- H2O + Inositol 3-phosphate -> Phosphate + H+ + L-Inositol in the cytosol. 1D-myo-Inositol 3-phosphate phosphahydrolase (EC 3.1.3.25), no gene assigned.
- Glucose-1-phosphate + TTP <-> PPi + dTDPglucose in the cytosol. dTTP:alpha-D-glucose-1-phosphate thymidylyltransferase (EC 2.7.7.24, 2.7.7.33), no gene assigned.
- dTDPglucose -> H2O + dTDP-4-oxo-6-deoxy-D-glucose in the cytosol. dTDPglucose 4,6-hydro-lyase (EC 4.2.1.46), no gene assigned.
- dTDP-4-oxo-6-deoxy-D-glucose <-> dTDP-4-oxo-L-rhamnose in the cytosol. dTDP-4-dehydro-6-deoxy-D-glucose 3,5-epimerase (EC 5.1.3.13), no gene assigned.
- NADPH + H+ + dTDP-4-oxo-L-rhamnose -> NADP + dTDP-rhamnose in the cytosol. dTDP-6-deoxy-L-mannose:NADP+ 4-oxidoreductase (EC 1.1.1.133), no gene assigned.